One subsystem of Path2Models BMID000000140513, a genome-scale metabolic model of Sus scrofa: 52 reactions and 36 genes.
The model assigns no subsystems; reactions are grouped by the KEGG pathway of their KEGG reaction, so a group may be only a fragment of its pathway. Arrows are two-way because the pipeline did not curate directions.

reaction | equation | compartment | EC | gene rule | PMID
L-Dopachrome delta7-delta2-isomerase | L-Dopachrome ⇌ 5,6-dihydroxyindole-2-carboxylate | intracellular | 5.3.3.12 | DCT | -
5,6-Dihydroxyindole-2-carboxylate:oxygen oxidoreductase | 2 H2O + indole-5,6-quinone-2-carboxylate ⇌ 2 H(+) + 5,6-dihydroxyindole-2-carboxylate + dioxygen | intracellular | 1.14.18.- | TYRP1 | -
4-Hydroxyphenylpyruvate:oxygen oxidoreductase (hydroxylating,decarboxylating) | CO(2) + homogentisate ⇌ 3-(4-hydroxyphenyl)pyruvate + dioxygen | intracellular | 1.13.11.27 | HPD | -
L-tyrosine:2-oxoglutarate aminotransferase | 2-oxoglutarate + L-tyrosine zwitterion ⇌ 3-(4-hydroxyphenyl)pyruvate + L-glutamate | intracellular | 2.6.1.1, 2.6.1.5, 2.6.1.57, 2.6.1.9 | TAT or GOT1 or GOT2 or IL4I1 or LOC100525099 | -
3-(4-Hydroxyphenyl)pyruvate keto-enol-isomerase | 3-(4-hydroxyphenyl)pyruvate ⇌ 3-(4-hydroxyphenyl)pyruvate | intracellular | 5.3.2.1 | MIF | -
L-Tyrosine:oxygen oxidoreductase (deaminating) | H(+) + H2O + dioxygen + L-tyrosine zwitterion ⇌ H(+) + NH4(+) + 3-(4-hydroxyphenyl)pyruvate + hydrogen peroxide | intracellular | 1.4.3.2 | IL4I1 or LOC100525099 or TAT or GOT1 or GOT2 | -
L-tyrosine:pyruvate aminotransferase | pyruvate + L-tyrosine zwitterion ⇌ 3-(4-hydroxyphenyl)pyruvate + L-alanine zwitterion | intracellular | 2.6.1.58 | TAT or IL4I1 or LOC100525099 or GOT1 or GOT2 | -
L-Normetanephrine:oxygen oxidoreductase (deaminating) (copper-containing) | H2O + dioxygen + L-Normetanephrine ⇌ NH4(+) + 3-methoxy-4-hydroxyphenylglycolaldehyde + hydrogen peroxide | intracellular | 1.4.3.4 | MAOA or MAOB | -
3-Methoxy-4-hydroxyphenylglycolaldehyde:NAD+ oxidoreductase | 2 H(+) + NADH(2-) + vanillylmandelate ⇌ 3-methoxy-4-hydroxyphenylglycolaldehyde + H2O + NAD(+) | intracellular | 1.2.1.3, 1.2.1.5 | ALDH1A3 or ALDH3B2 or ALDH3A1 | -
3-Methoxy-4-hydroxyphenylglycolaldehyde:NADP+ oxidoreductase | H(+) + H(+) + vanillylmandelate + NADPH ⇌ 3-methoxy-4-hydroxyphenylglycolaldehyde + H2O + NADP(+) | intracellular | 1.2.1.5 | ALDH1A3 or ALDH3B2 or ALDH3A1 | -
L-Metanephrine:oxygen oxidoreductase (deaminating) (flavin-containing) | H(+) + H2O + dioxygen + Metanephrine ⇌ H(+) + 3-methoxy-4-hydroxyphenylglycolaldehyde + hydrogen peroxide + methylammonium | intracellular | 1.4.3.4 | MAOA or MAOB | -
4-[(1R)-1-Hydroxy-2-(methylamino)ethyl]-1,2-benzenediol:oxygen oxidoreductase(deaminating)(flavin-containing) | H2O + R-adrenaline + dioxygen ⇌ 3,4-dihydroxymandelaldehyde + hydrogen peroxide + methylammonium | intracellular | 1.4.3.4 | MAOA or MAOB | -
4-[(1R)-2-Amino-1-hydroxyethyl]-1,2-benzenediol:oxygen oxidoreductase(deaminating)(flavin-containing) | H(+) + H2O + dioxygen + noradrenaline ⇌ H(+) + NH4(+) + 3,4-dihydroxymandelaldehyde + hydrogen peroxide | intracellular | 1.4.3.4 | MAOA or MAOB | -
3,4-Dihydroxymandelaldehyde:NAD+ oxidoreductase | H(+) + H(+) + NADH(2-) + 3,4-dihydroxymandelate ⇌ 3,4-dihydroxymandelaldehyde + H2O + NAD(+) | intracellular | 1.2.1.3, 1.2.1.5 | ALDH1A3 or ALDH3B2 or ALDH3A1 | -
3,4-Dihydroxymandelaldehyde:NADP+ oxidoreductase | H(+) + H(+) + 3,4-dihydroxymandelate + NADPH ⇌ 3,4-dihydroxymandelaldehyde + H2O + NADP(+) | intracellular | 1.2.1.5 | ALDH1A3 or ALDH3B2 or ALDH3A1 | -
3,4-dihydroxyphenylethyleneglycol:NAD+ oxidoreductase | 3,4-dihydroxyphenylethyleneglycol + NAD(+) ⇌ H(+) + NADH(2-) + 3,4-dihydroxymandelaldehyde | intracellular | 1.1.1.1 | ADH1C or LOC100512795 or ADH4 or ADH5 | -
Succinate-semialdehyde:NAD+ oxidoreductase | 2 H(+) + NADH(2-) + succinate(2-) ⇌ 4-oxobutanoate + H2O + NAD(+) | intracellular | 1.2.1.16, 1.2.1.24 | ALDH5A1 | -
3,4-Dihydroxyphenylacetaldehyde:NAD+ oxidoreductase | 2 H(+) + NADH(2-) + (3,4-dihydroxyphenyl)acetate ⇌ 3,4-dihydroxyphenylacetaldehyde + H2O + NAD(+) | intracellular | 1.2.1.29, 1.2.1.3, 1.2.1.5 | ALDH1A3 or ALDH3B2 or ALDH3A1 | -
3,4-Dihydroxyphenylacetaldehyde:NADP+ oxidoreductase | H(+) + H(+) + NADPH + (3,4-dihydroxyphenyl)acetate ⇌ 3,4-dihydroxyphenylacetaldehyde + H2O + NADP(+) | intracellular | 1.2.1.5 | ALDH1A3 or ALDH3B2 or ALDH3A1 | -
4-(2-Aminoethyl)-1,2-benzenediol:oxygen oxidoreductase(deaminating)(flavin-containing) | H2O + dopamine + dioxygen ⇌ 3,4-dihydroxyphenylacetaldehyde + NH4(+) + hydrogen peroxide | intracellular | 1.4.3.21, 1.4.3.4, 1.4.3.6, 1.4.9.2 | MAOA or MAOB or LOC100520329 or AOC2 | -
3-Methoxytyramine:oxygen oxidoreductase (deaminating) (copper-containing) | H2O + 3-methoxytyramine + dioxygen ⇌ NH4(+) + hydrogen peroxide + (4-hydroxy-3-methoxyphenyl)acetaldehyde | intracellular | 1.4.3.4 | MAOA or MAOB | -
3-Methoxy-4-hydroxyphenylacetaldehyde:NAD+ oxidoreductase | H2O + (4-hydroxy-3-methoxyphenyl)acetaldehyde + NAD(+) ⇌ H(+) + H(+) + NADH(2-) + homovanillate | intracellular | 1.2.1.5 | ALDH1A3 or ALDH3B2 or ALDH3A1 | -
S-Adenosyl-L-methionine:catechol O-methyltransferase | H(+) + S-adenosyl-L-homocysteine + homovanillate ⇌ S-adenosyl-L-methionine + (3,4-dihydroxyphenyl)acetate | intracellular | 2.1.1.6 | COMT | -
S-Adenosyl-L-methionine:catechol O-methyltransferase | 2 H(+) + S-adenosyl-L-homocysteine + L-Normetanephrine ⇌ H(+) + S-adenosyl-L-methionine + noradrenaline | intracellular | 2.1.1.6 | COMT | -
S-Adenosyl-L-methionine:catechol O-methyltransferase | 2 H(+) + S-adenosyl-L-homocysteine + Metanephrine ⇌ H(+) + S-adenosyl-L-methionine + R-adrenaline | intracellular | 2.1.1.6 | COMT | -
S-Adenosyl-L-methionine:phenylethanolamine N-methyltransferase | H(+) + S-adenosyl-L-homocysteine + R-adrenaline ⇌ S-adenosyl-L-methionine + noradrenaline | intracellular | 2.1.1.28 | PNMT | -
S-Adenosyl-L-methionine:catechol O-methyltransferase | 2 H(+) + S-adenosyl-L-homocysteine + vanillylmandelate ⇌ H(+) + S-adenosyl-L-methionine + 3,4-dihydroxymandelate | intracellular | 2.1.1.6 | COMT | -
S-Adenosyl-L-methionine:catechol O-methyltransferase | H(+) + S-adenosyl-L-homocysteine + 3-methoxy-4-hydroxyphenylglycol ⇌ S-adenosyl-L-methionine + 3,4-dihydroxyphenylethyleneglycol | intracellular | 2.1.1.6 | COMT | -
S-Adenosyl-L-methionine:catechol O-methyltransferase | H(+) + S-adenosyl-L-homocysteine + 3-methoxytyramine ⇌ S-adenosyl-L-methionine + dopamine | intracellular | 2.1.1.6 | COMT | -
R03943 | H(+) + S-adenosyl-L-homocysteine + Hordenine ⇌ S-adenosyl-L-methionine + N-methyltyraminium | intracellular | 2.1.1.- | METTL6 or HEMK1 | -
3,4-dihydroxyphenetylamine,ascorbate:oxygen oxidoreductase (beta-hydroxylating) | H(+) + H2O + L-dehydroascorbate + noradrenaline ⇌ ascorbate + dopamine + dioxygen | intracellular | 1.14.17.1 | DBH | -
3,4-Dihydroxy-L-phenylalanine carboxy-lyase | H(+) + L-dopa zwitterion ⇌ CO(2) + dopamine | intracellular | 4.1.1.25, 4.1.1.28 | DDC | -
L-tyrosine carboxy-lyase (tyramine-forming) | H(+) + L-tyrosine zwitterion ⇌ CO(2) + tyramine | intracellular | 4.1.1.25, 4.1.1.28 | DDC | -
Tyramine:oxygen oxidoreductase(deaminating)(flavin-containing) | H2O + dioxygen + tyramine ⇌ NH4(+) + hydrogen peroxide + (4-hydroxyphenyl)acetaldehyde | intracellular | 1.4.3.21, 1.4.3.22, 1.4.3.4, 1.4.3.6, 1.4.9.2 | MAOA or MAOB or LOC100520329 or AOC2 | -
4-Hydroxyphenylacetaldehyde:NAD+ oxidoreductase | H2O + (4-hydroxyphenyl)acetaldehyde + NAD(+) ⇌ 2 H(+) + NADH(2-) + 4-hydroxyphenylacetate | intracellular | 1.2.1.29, 1.2.1.5, 1.2.1.53 | ALDH1A3 or ALDH3B2 or ALDH3A1 | -
4-Hydroxyphenylacetaldehyde:NADP+ oxidoreductase | H2O + (4-hydroxyphenyl)acetaldehyde + NADP(+) ⇌ H(+) + H(+) + 4-hydroxyphenylacetate + NADPH | intracellular | 1.2.1.5 | ALDH1A3 or ALDH3B2 or ALDH3A1 | -
Gentisate aldehyde:NAD+ oxidoreductase | H2O + 2,5-dihydroxybenzaldehyde + NAD(+) ⇌ H(+) + H(+) + NADH(2-) + 2,5-dihydroxybenzoate | intracellular | 1.2.1.29, 1.2.3.1 | AOX1 or AOX2 | -
R02657 | H2O + dioxygen + 2,5-dihydroxybenzaldehyde ⇌ H(+) + hydrogen peroxide + 2,5-dihydroxybenzoate | intracellular | 1.2.3.1 | AOX1 or AOX2 | -
Homogentisate:oxygen 1,2-oxidoreductase (decyclizing) | H(+) + 4-maleylacetoacetate ⇌ homogentisate + dioxygen | intracellular | 1.13.11.5 | HGD | -
5,6-dihydroxyindole:oxygen oxidoreductase | 2 H2O + 2 indole-5,6-quinone ⇌ 2 5,6-dihydroxyindole + dioxygen | intracellular | 1.14.18.1 | TYR | -
L-Tyrosine,L-dopa:oxygen oxidoreductase | L-dopa zwitterion + dioxygen + L-tyrosine zwitterion ⇌ L-dopaquinone zwitterion + H2O + L-dopa zwitterion | intracellular | 1.10.3.1, 1.14.18.1 | TYR | -
1,2-Benzenediol:oxygen oxidoreductase | dioxygen + 2 L-tyrosine zwitterion ⇌ 2 L-dopa zwitterion | intracellular | 1.10.3.1, 1.14.18.1 | TYR | -
L-Tyrosine,tetrahydrobiopterin:oxygen oxidoreductase (3-hydroxylating) | 5,6,7,8-tetrahydrobiopterin + dioxygen + L-tyrosine zwitterion ⇌ H2O + D-erythro-7,8-dihydrobiopterin + L-dopa zwitterion | intracellular | 1.14.16.2 | TYR | -
3-Methoxy-4-hydroxyphenylacetaldehyde:NADP+ oxidoreductase | H2O + (4-hydroxy-3-methoxyphenyl)acetaldehyde + NADP(+) ⇌ H(+) + H(+) + homovanillate + NADPH | intracellular | 1.2.1.5 | ALDH1A3 or ALDH3B2 or ALDH3A1 | -
Succinate-semialdehyde:NADP+ oxidoreductase | 2 H(+) + succinate(2-) + NADPH ⇌ 4-oxobutanoate + H2O + NADP(+) | intracellular | 1.2.1.16, 1.2.1.79 | ALDH5A1 | -
R03973 | 2 H(+) + iodide + 3,5-diiodo-L-tyrosinate(1-) ⇌ 3-iodo-L-tyrosine + diiodine | intracellular | 1.11.1.8 | 100515541 or TPO | -
R03953 | H(+) + hydrogen peroxide + 3,5-diiodo-L-tyrosinate(1-) + 3-iodo-L-tyrosine ⇌ 3,3',5-triiodo-L-thyronine + 2-aminoacrylic acid + 2 H2O | intracellular | 1.11.1.8 | 100515541 or TPO | -
R03208 | 2 H(+) + hydrogen peroxide + 2 3,5-diiodo-L-tyrosinate(1-) ⇌ 2-aminoacrylic acid + 2 H2O + thyroxine | intracellular | 1.11.1.8 | 100515541 or TPO | -
R03539 | H(+) + iodide + 3-iodo-L-tyrosine ⇌ L-tyrosine zwitterion + diiodine | intracellular | 1.11.1.7, 1.11.1.8 | 100515541 or TPO | -
3-fumarylpyruvate fumarylhydrolase | H2O + 3-fumarylpyruvate ⇌ H(+) + pyruvate + fumarate(2-) | intracellular | 3.7.1.-, 3.7.1.20, 3.7.1.5 | 100624695 | -
4-fumarylacetoacetate fumarylhydrolase | H2O + 4-fumarylacetoacetate(2-) ⇌ H(+) + acetoacetate + fumarate(2-) | intracellular | 3.7.1.2 | FAH | -
4-Maleylacetoacetate cis-trans-isomerase | 4-maleylacetoacetate ⇌ 4-fumarylacetoacetate(2-) | intracellular | 5.2.1.2 | GSTZ1 | -

Subsystem: Tyrosine metabolism